L_lactis_NZ9000 (DriesClose/Validation-PaRMMoSaHN): (S)-propane-1,2-diol degradation
Organism: an organism or community that the file does not name
19 reactions and 10 genes.

- NAD + Ethanol <=> H+ + NADH + Acetaldehyde in the cytosol. Ethanol:NAD+ oxidoreductase (EC 1.1.1.1), encoded by KDHFCO_04990 or KDHFCO_12640.
- Phosphate + Propionyl-CoA <=> CoA + Propionyl phosphate in the cytosol. propanoyl-CoA:phosphate propanoyltransferase (EC 2.3.1.222), encoded by KDHFCO_04030.
- NAD + Glycerol <=> H+ + NADH + D-Glyceraldehyde in the cytosol. Glycerol:NAD+ oxidoreductase (EC 1.1.1.1), encoded by KDHFCO_01455 or KDHFCO_01865 or KDHFCO_04990 or KDHFCO_06540 or KDHFCO_10675 or KDHFCO_12640.
- NAD + Retinol <=> H+ + NADH + Retinal in the cytosol. Retinol:NAD+ oxidoreductase (EC 1.1.1.1), encoded by KDHFCO_00495 or KDHFCO_04990 or KDHFCO_12640.
- H+ + NADH + Propanal <=> NAD + Optal in the cytosol. Propane-1,3-diol:NAD+ 1-oxidoreductase (EC 1.1.1.1), encoded by KDHFCO_04990 or KDHFCO_12640.
- NAD + 2-phenylethanol <=> H+ + NADH + alpha-Tolualdehyde in the cytosol. Phenylethylalcohol:NAD+ oxidoreductase (EC 1.1.1.1), encoded by KDHFCO_04990 or KDHFCO_12640.
- H+ + ATP + Isobutyrate <=> ADP + 2-Methylpropionyl phosphate in the cytosol. ATP:branched-chain-fatty-acid 1-phosphotransferase (EC 2.7.2.7, 2.7.2.1, 2.7.2.15, 2.7.2.14), encoded by KDHFCO_11885 or KDHFCO_11890.
- NAD + Tyrosol <=> H+ + NADH + 4-Hydroxyphenylacetaldehyde in the cytosol. 4-Hydroxyphenylethanol:NAD+ oxidoreductase (EC 1.1.1.1), encoded by KDHFCO_04990 or KDHFCO_12640.
- NAD + 5beta-Cholestane-3alpha,7alpha,26-triol <=> H+ + NADH + 3alpha,7alpha-Dihydroxy-5beta-cholestan-26-al in the cytosol. rxn03282 (EC 1.1.1.1), encoded by KDHFCO_04990 or KDHFCO_12640.
- NAD + 3,4-Dihydroxyphenylethyleneglycol <=> H+ + NADH + 3,4-Dihydroxymandelaldehyde in the cytosol. 3,4-Dihydroxyphenylethyleneglycol:NAD+ oxidoreductase (EC 1.1.1.1), encoded by KDHFCO_04990 or KDHFCO_12640.
- NAD + Isoamyl alcohol <=> H+ + NADH + 3-Methylbutanal in the cytosol. 3-Methylbutanol:NAD(P) oxidoreductase (EC 1.1.1.1), encoded by KDHFCO_04990 or KDHFCO_12640.
- NAD + 1-Naphthalenemethanol <=> H+ + NADH + 1-Naphthaldehyde in the cytosol. 1-hydroxymethylnaphthalene:NAD+ oxidoreductase (EC 1.1.1.1), encoded by KDHFCO_04990 or KDHFCO_12640.
- NAD + (2-Naphthyl)methanol <=> H+ + NADH + 2-Naphthaldehyde in the cytosol. (2-naphthyl)methanol:NAD+ oxidoreductase (EC 1.1.1.1), encoded by KDHFCO_04990 or KDHFCO_12640.
- H+ + NADH + Chloral hydrate => H2O + NAD + Trichloroethanol in the cytosol. Trichloroethanol:NAD+ oxidoreductase (EC 1.1.1.1), encoded by KDHFCO_04990 or KDHFCO_12640.
- H+ + NADH + Aldophosphamide <=> NAD + Alcophosphamide in the cytosol. alcophosphamide:NAD+ oxidoreductase (EC 1.1.1.1), encoded by KDHFCO_04990 or KDHFCO_12640.
- NAD + 2-Phenyl-1,3-propanediol monocarbamate <=> H+ + NADH + 3-Carbamoyl-2-phenylpropionaldehyde in the cytosol. 2-phenyl-1,3-propanediol monocarbamate:NAD+ oxidoreductase (EC 1.1.1.1), encoded by KDHFCO_04990 or KDHFCO_12640.
- NAD + 4-Hydroxy-5-phenyltetrahydro-1,3-oxazin-2-one <=> H+ + NADH + 5-Phenyl-1,3-oxazinane-2,4-dione in the cytosol. 4-hydroxy-5-phenyltetrahydro-1,3-oxazin-2-one:NAD+ oxidoreductase (EC 1.1.1.1), encoded by KDHFCO_04990 or KDHFCO_12640.
- NAD + trans-3-Chloro-2-propene-1-ol <=> H+ + NADH + 3-Chloroallyl aldehyde in the cytosol. trans-3-Chloro-2-propene-1-ol:NAD+ oxidoreductase (EC 1.1.1.1), encoded by KDHFCO_04990 or KDHFCO_12640.
- NAD + cis-3-Chloro-2-propene-1-ol <=> H+ + NADH + cis-3-Chloroallyl aldehyde in the cytosol. cis-3-Chloro-2-propene-1-ol:NAD+ oxidoreductase (EC 1.1.1.1), encoded by KDHFCO_04990 or KDHFCO_12640.